Vitamin B6 metabolism in Anaplasma marginale str. St. Maries
Subsystem of Anaplasma marginale str. St. Maries (ModelSEED/ProjectNotebooks), a genome-scale metabolic model of Anaplasma marginale str. St. Maries. It holds 6 reactions and 4 genes.
The model file names no subsystems; reactions are grouped by the subsystem or pathway that their identifiers have in BiGG, VMH, KEGG or MetaCyc, so a group may be only a fragment of its pathway.

1. rxn05116
   2-Amino-3-oxo-4-phosphonooxybutyrate + H+ -> CO2 + 3-Amino-2-oxopropyl phosphate  (cytosol)
   Genes: none (spontaneous)

2. pyridoxine 5'-phosphate synthase, EC 2.6.99.2
   3-Amino-2-oxopropyl phosphate + 1-deoxy-D-xylulose5-phosphate -> Phosphate + Pyridoxine phosphate + 2 H+ + 2 H2O  (cytosol)
   Genes: peg_398

3. Pyridoxine 5-phosphate:oxygen oxidoreductase (deaminating), EC 1.4.3.5
   Pyridoxine phosphate + O2 -> H2O2 + Pyridoxal phosphate  (cytosol)
   Genes: peg_372

4. rxn05144
   L-Glutamine + D-Ribulose5-phosphate + Glyceraldehyde3-phosphate -> Phosphate + Pyridoxal phosphate + 2 H+ + L-Glutamate + 3 H2O  (cytosol)
   Genes: GAP

5. Pyridoxamine-5'-phosphate:oxygen oxidoreductase (deaminating), EC 1.4.3.5
   Pyridoxamine phosphate + O2 + H2O -> NH3 + H2O2 + Pyridoxal phosphate  (cytosol)
   Genes: peg_372

6. D-erythrose 4-phosphate:NAD+ oxidoreductase, EC 1.2.1.72
   NAD + D-Erythrose4-phosphate + H2O <-> NADH + 4-Phosphoerythronate + 2 H+  (cytosol)
   Genes: peg_910

Genes: peg_398, GAP, peg_372, peg_910